Fatty acid oxidation in Parabacteroides sp D25
Subsystem of AGORA2 Parabacteroides sp D25, a genome-scale metabolic model of Parabacteroides sp D25, version 2.01. It holds 3 reactions and 12 genes.
Reactions are grouped by the subsystem they have in other AGORA2 strains.

reaction | equation | compartment | EC | gene rule | PMID
ACCOAC: Acetyl Coenzyme A Carboxylase | Acetyl-CoA + ATP + Bicarbonate => ADP + H+ + Malonyl-CoA + phosphate | cytoplasm | 6.4.1.2 | HMPREF0999_RS05035 or HMPREF0999_RS20530 | -
MCOATA: Malonyl Coenzyme A-Acp Transacylase | acyl carrier protein + Malonyl-CoA <=> CoA + Malonyl-[acyl-carrier protein] | cytoplasm | 2.3.1.85 | HMPREF0999_RS00140 | -
ACOATA: Acetyl Coenzyme A Acp Transacylase | acyl carrier protein + Acetyl-CoA <=> Acetyl-ACP + CoA | cytoplasm | 2.3.1.38 | HMPREF0999_RS18860 and (HMPREF0999_RS18385 or HMPREF0999_RS14030 or HMPREF0999_RS10000 or HMPREF0999_RS06880 or HMPREF0999_RS10185 or HMPREF0999_RS15905 or HMPREF0999_RS14115 or HMPREF0999_RS12405) | -

Genes: HMPREF0999_RS05035, HMPREF0999_RS20530, HMPREF0999_RS18860, HMPREF0999_RS18385, HMPREF0999_RS14030, HMPREF0999_RS10000, HMPREF0999_RS06880, HMPREF0999_RS10185, HMPREF0999_RS15905, HMPREF0999_RS14115, HMPREF0999_RS12405, HMPREF0999_RS00140